iMM904 (bheavner/yeast_models): Histidine Metabolism
Organism: Saccharomyces cerevisiae S288C
14 reactions and 16 genes.

- Allantoin + H2O ⇌ Allantoate + H in the cytosol. allantoinase reversible reaction (EC 3.5.2.5), encoded by DAL1 [YIR027C].
- Allantoate + H2O ⇌ Ureidoglycolate + Urea in the cytosol. Allantoate amidinohydrolase reversible (EC 3.5.3.4), encoded by DAL2 [YIR029W].
- 2 H + H2O + Ureidoglycolate ⇌ CO2 + Glyoxylate + 2 Ammonium in the cytosol. Ureidoglycolate hydrolase (EC 3.5.3.19), encoded by DAL3 [YIR032C].
- ATP + alpha D Ribose 5 phosphate ⇌ AMP + H + 5 Phospho alpha D ribose 1 diphosphate in the cytosol. phosphoribosylpyrophosphate synthetase (EC 2.7.6.1), encoded by PRS2 [YER099C] or PRS5 [YOL061W] or PRS4 [YBL068W] or PRS3 [YHL011C] or PRS1 [YKL181W].
- ATP + 5 Phospho alpha D ribose 1 diphosphate → Diphosphate + 1 5 Phosphoribosyl ATP in the cytosol. ATP phosphoribosyltransferase (EC 2.4.2.17), encoded by HIS1 [YER055C].
- H2O + 1 5 Phosphoribosyl ATP → H + Diphosphate + 1 5 Phosphoribosyl AMP in the cytosol. phosphoribosyl ATP pyrophosphatase (EC 3.6.1.31), encoded by HIS4 [YCL030C].
- H2O + 1 5 Phosphoribosyl AMP → 1 5 Phosphoribosyl 5 5 phosphoribosylamino methylideneaminoimidazole 4 carboxamide in the cytosol. phosphoribosyl AMP cyclohydrolase (EC 3.5.4.19), encoded by HIS4 [YCL030C].
- 1 5 Phosphoribosyl 5 5 phosphoribosylamino methylideneaminoimidazole 4 carboxamide → 5 5 phospho 1 deoxyribulos 1 ylamino methylideneamino 1 5 phosphoribosyl imidazole 4 carboxamide in the cytosol. 1 5 phosphoribosyl 5 5 phosphoribosylamino methylideneamino imidazole 4 carboxamide isomerase irreversible (EC 5.3.1.16), encoded by HIS6 [YIL020C].
- L Glutamine + 5 5 phospho 1 deoxyribulos 1 ylamino methylideneamino 1 5 phosphoribosyl imidazole 4 carboxamide → 5 Amino 1 5 Phospho D ribosyl imidazole 4 carboxamide + D erythro 1 Imidazol 4 yl glycerol 3 phosphate + L Glutamate + H in the cytosol. Imidazole glycerol 3 phosphate synthase (EC 2.4.2.-, 4.1.3.-, 4.3.2.), encoded by HIS7 [YBR248C].
- D erythro 1 Imidazol 4 yl glycerol 3 phosphate → H2O + 3 Imidazol 4 yl 2 oxopropyl phosphate in the cytosol. imidazoleglycerol phosphate dehydratase (EC 4.2.1.19), encoded by HIS3 [YOR202W].
- L Glutamate + 3 Imidazol 4 yl 2 oxopropyl phosphate → 2 Oxoglutarate + L Histidinol phosphate in the cytosol. histidinol phosphate transaminase (EC 2.6.1.9), encoded by HIS5 [YIL116W].
- H2O + L Histidinol phosphate → L Histidinol + Phosphate in the cytosol. histidinol phosphatase (EC 3.1.3.15), encoded by HIS2 [YFR025C].
- H2O + L Histidinol + 2 NAD+ → 3 H + L Histidine + 2 Nicotinamide adenine dinucleotide reduced in the cytosol. histidinol dehydrogenase (EC 1.1.1.23), encoded by HIS4 [YCL030C].
- S Adenosyl L methionine + L Histidine → N pai Methyl L histidine + S Adenosyl L homocysteine + H in the cytosol. hnRNP arginine N methyltransferase (EC 2.1.1.-), encoded by HMT1 [YBR034C].